One subsystem of Path2Models BMID000000142566, a genome-scale metabolic model of Riemerella anatipestifer (strain RA-GD): 10 reactions and 6 genes.
The model assigns no subsystems; reactions are grouped by the KEGG pathway of their KEGG reaction, so a group may be only a fragment of its pathway. Arrows are two-way because the pipeline did not curate directions.

1. Biotinyl-5'-AMP:apo-[carboxylase] ligase (AMP-forming), EC 6.3.4.10, 6.3.4.11, 6.3.4.15, 6.3.4.9
   H(+) + AMP + Holo-[carboxylase] <=> biotinyl-5'-AMP + Apo-[carboxylase]  (intracellular)
   Genes: RIA_0995

2. biotin:CoA ligase (AMP-forming), EC 6.2.1.11, 6.3.4.10, 6.3.4.11, 6.3.4.15, 6.3.4.9
   H(+) + ATP + biotin <=> diphosphate(3-) + biotinyl-5'-AMP  (intracellular)
   Genes: RIA_0995

3. dethiobiotin:sulfur sulfurtransferase, EC 2.8.1.6
   2 H(+) + dethiobiotin(1-) + 2 S-adenosyl-L-methionine + 2 e(-) + a sulfur acceptor <=> biotin + 2 5'-deoxyadenosine + 2 L-methionine zwitterion  (intracellular)
   Genes: RIA_0894

4. 7,8-Diaminononanoate:carbon-dioxide cyclo-ligase, EC 6.3.3.3
   3 H(+) + dethiobiotin(1-) + ADP + phosphate <=> 7,8-diaminononanoate cation + CO(2) + ATP  (intracellular)
   Genes: RIA_0384

5. glutaryl-[acp]-methyl-ester:malonyl-[acyl-carrier protein] C-acyltransferase (decarboxylating), EC 2.3.1.179, 2.3.1.41
   CO(2) + holo-[acyl-carrier protein] + 3-Ketopimeloyl-[acp] methyl ester <=> carboxyacetyl-[acyl-carrier protein] + Glutaryl-[acp] methyl ester  (intracellular)
   Genes: RIA_1254

6. glutaryl-[acp]-methyl-ester:NADP+ oxidoreductase, EC 1.3.1.10
   H(+) + NADPH + Enoylglutaryl-[acp] methyl ester <=> NADP(+) + Glutaryl-[acp] methyl ester  (intracellular)
   Genes: RIA_0084

7. 3-hydroxyglutaryl-[acp]-methyl-ester:NADP+ oxidoreductase, EC 1.1.1.100
   H(+) + NADPH + 3-Ketoglutaryl-[acp] methyl ester <=> NADP(+) + 3-Hydroxyglutaryl-[acp] methyl ester  (intracellular)
   Genes: RIA_1062

8. 3-hydroxypimeloyl-[acp]-methyl-ester:NADP+ oxidoreductase, EC 1.1.1.100
   H(+) + NADPH + 3-Ketopimeloyl-[acp] methyl ester <=> NADP(+) + 3-Hydroxypimeloyl-[acp] methyl ester  (intracellular)
   Genes: RIA_1062

9. pimelyl-[acyl-carrier protein]-methyl-ester:NADP+ oxidoreductase, EC 1.3.1.10
   H(+) + NADPH + Enoylpimeloyl-[acp] methyl ester <=> Pimelyl-[acyl-carrier protein] methyl ester + NADP(+)  (intracellular)
   Genes: RIA_0084

10. malonyl-[acyl-carrier protein]-methyl-ester:malonyl-[acyl-carrier protein] C-acyltransferase, EC 2.3.1.179, 2.3.1.41
   CO(2) + holo-[acyl-carrier protein] + 3-Ketoglutaryl-[acp] methyl ester <=> carboxyacetyl-[acyl-carrier protein] + Malonyl-[acp] methyl ester  (intracellular)
   Genes: RIA_1254

Genes: RIA_0995, RIA_0894, RIA_0384, RIA_1062, RIA_0084, RIA_1254

Subsystem: Biotin metabolism